Pathway: Metabolic pathways - Bacillus glycinifermentans (part 3 of 8)
KEGG pathway bgy01100
Organism: Bacillus glycinifermentans (Prokaryotes > Bacteria > Bacilli > Bacillus)
Genes are placed on KEGG's reference pathway by orthology. The organism may not use every step.

## Pyrimidine deoxyribonucleotide biosynthesis, UDP => dTTP (module M00938, complete in this genome)
(4) dUMP <=> dTMP. dUMP + 5,10-Methylenetetrahydrofolate <=> Dihydrofolate + dTMP (R02101, EC 2.1.1.45). Catalysed by thymidylate synthase: BGLY_2074, thyA (BGLY_2242). Alternatively: 5,10-Methylenetetrahydrofolate + dUMP + NADPH + H+ <=> Tetrahydrofolate + dTMP + NADP+ (R06613, EC 2.1.1.148). Catalysed by thymidylate synthase (FAD): BGLY_1515.
(5) dTMP <=> dTDP. ATP + dTMP <=> ADP + dTDP (R02094, EC 2.7.4.9). Catalysed by dTMP kinase: tmk (BGLY_0032).
(6) dTDP <=> dTTP. ATP + dTDP <=> ADP + dTTP (R02093, EC 2.7.4.6). Catalysed by nucleoside-diphosphate kinase: ndk.

## UDP-MurNAc biosynthesis, Fru-6P => UDP-MurNAc (module M00995, complete in this genome)
(1) D-Fructose 6-phosphate <=> D-Glucosamine 6-phosphate. L-Glutamine + D-Fructose 6-phosphate <=> L-Glutamate + D-Glucosamine 6-phosphate (R00768, EC 2.6.1.16). Catalysed by glutamine---fructose-6-phosphate transaminase (isomerizing): glmS (BGLY_0183).
(2) D-Glucosamine 6-phosphate <=> alpha-D-Glucosamine 1-phosphate. alpha-D-Glucosamine 1-phosphate <=> D-Glucosamine 6-phosphate (R02060, EC 5.4.2.10). Catalysed by phosphoglucosamine mutase: glmM (BGLY_0182).
(3) alpha-D-Glucosamine 1-phosphate <=> N-Acetyl-alpha-D-glucosamine 1-phosphate. Acetyl-CoA + alpha-D-Glucosamine 1-phosphate <=> CoA + N-Acetyl-alpha-D-glucosamine 1-phosphate (R05332, EC 2.3.1.157). Catalysed by bifunctional UDP-N-acetylglucosamine pyrophosphorylase / glucosamine-1-phosphate N-acetyltransferase: glmU (BGLY_0058).
(4) N-Acetyl-alpha-D-glucosamine 1-phosphate <=> UDP-N-acetyl-alpha-D-glucosamine. UTP + N-Acetyl-alpha-D-glucosamine 1-phosphate <=> Diphosphate + UDP-N-acetyl-alpha-D-glucosamine (R00416, EC 2.7.7.23). Catalysed by bifunctional UDP-N-acetylglucosamine pyrophosphorylase / glucosamine-1-phosphate N-acetyltransferase: glmU.
(5) UDP-N-acetyl-alpha-D-glucosamine <=> UDP-N-acetyl-3-(1-carboxyvinyl)-D-glucosamine. Phosphoenolpyruvate + UDP-N-acetyl-alpha-D-glucosamine <=> UDP-N-acetyl-3-(1-carboxyvinyl)-D-glucosamine + Orthophosphate (R00660, EC 2.5.1.7). Catalysed by UDP-N-acetylglucosamine 1-carboxyvinyltransferase: murA1 (BGLY_4327), murA2 (BGLY_4362).
(6) UDP-N-acetyl-3-(1-carboxyvinyl)-D-glucosamine <=> UDP-N-acetylmuramate. UDP-N-acetylmuramate + NAD+ <=> UDP-N-acetyl-3-(1-carboxyvinyl)-D-glucosamine + NADH + H+ (R03191, EC 1.3.1.98). Catalysed by UDP-N-acetylmuramate dehydrogenase: murB (BGLY_1736). Alternatively: UDP-N-acetylmuramate + NADP+ <=> UDP-N-acetyl-3-(1-carboxyvinyl)-D-glucosamine + NADPH + H+ (R03192, EC 1.3.1.98). Catalysed by UDP-N-acetylmuramate dehydrogenase: murB.

## Ornithine biosynthesis, glutamate => ornithine (module M00028, complete in this genome)
(1) L-Glutamate <=> N-Acetyl-L-glutamate. Acetyl-CoA + L-Glutamate <=> CoA + N-Acetyl-L-glutamate (R00259, EC 2.3.1.1). Catalysed by glutamate N-acetyltransferase / amino-acid N-acetyltransferase: argJ (BGLY_1235).
(2) N-Acetyl-L-glutamate <=> N-Acetyl-L-glutamate 5-phosphate. ATP + N-Acetyl-L-glutamate <=> ADP + N-Acetyl-L-glutamate 5-phosphate (R02649, EC 2.7.2.8). Catalysed by acetylglutamate kinase: argB (BGLY_1236).
(3) N-Acetyl-L-glutamate 5-phosphate <=> N-Acetyl-L-glutamate 5-semialdehyde. N-Acetyl-L-glutamate 5-semialdehyde + Orthophosphate + NADP+ <=> N-Acetyl-L-glutamate 5-phosphate + NADPH + H+ (R03443, EC 1.2.1.38). Catalysed by N-acetyl-gamma-glutamyl-phosphate reductase: argC (BGLY_1234).
(4) N-Acetyl-L-glutamate 5-semialdehyde <=> N-Acetylornithine. N-Acetylornithine + 2-Oxoglutarate <=> N-Acetyl-L-glutamate 5-semialdehyde + L-Glutamate (R02283, EC 2.6.1.11). Catalysed by acetylornithine/N-succinyldiaminopimelate aminotransferase: BGLY_1237.
(5) N-Acetylornithine <=> L-Ornithine. N-Acetylornithine + H2O <=> Acetate + L-Ornithine (R00669, EC 3.5.1.16). Catalysed by acetylornithine deacetylase: yodQ (BGLY_2549). Alternatively: N-Acetylornithine + L-Glutamate <=> L-Ornithine + N-Acetyl-L-glutamate (R02282, EC 2.3.1.35). Catalysed by glutamate N-acetyltransferase / amino-acid N-acetyltransferase: argJ.

## Glyoxylate cycle (module M00012, complete in this genome)
(1) Acetyl-CoA + Oxaloacetate <=> Citrate. Reaction R00351 (citA, mmgD, citZ), as in step 1 of module M00009.
(2) Citrate <=> cis-Aconitate. Reaction R01325 (citB), as in step 2 of module M00009.
(3) cis-Aconitate <=> Isocitrate. Reaction R01900 (citB), as in step 2 of module M00009.
(4) Isocitrate <=> Glyoxylate. Isocitrate <=> Succinate + Glyoxylate (R00479, EC 4.1.3.1). Catalysed by isocitrate/methylisocitrate lyase: BGLY_4599.
(5) Acetyl-CoA + Glyoxylate <=> (S)-Malate. (S)-Malate + CoA <=> Acetyl-CoA + H2O + Glyoxylate (R00472, EC 2.3.3.9). Catalysed by malate synthase: BGLY_4600.
(6) (S)-Malate <=> Oxaloacetate. Reaction R00342 (mdh), as in step 10 of module M00009.

## Cysteine biosynthesis, methionine => cysteine (module M00609, complete in this genome)
(1) L-Methionine <=> S-Adenosyl-L-methionine. Reaction R00177 (metK), as in step 1 of module M00034.
(2) S-Adenosyl-L-methionine <=> S-Adenosyl-L-homocysteine (R10404, EC 2.1.1.-). Catalysed by putative AdoMet-dependent methyltransferase: yrrT (BGLY_3175).
(3) S-Adenosyl-L-homocysteine <=> S-Ribosyl-L-homocysteine. S-Adenosyl-L-homocysteine + H2O <=> S-Ribosyl-L-homocysteine + Adenine (R00194, EC 3.2.2.9). Catalysed by adenosylhomocysteine nucleosidase: mtnN.
(4) S-Ribosyl-L-homocysteine <=> L-Homocysteine. S-Ribosyl-L-homocysteine <=> (S)-4,5-Dihydroxypentane-2,3-dione + L-Homocysteine (R01291, EC 4.4.1.21). Catalysed by S-ribosylhomocysteine lyase: luxS (BGLY_3618).
(5) L-Homocysteine <=> L-Cystathionine. O-Acetyl-L-serine + L-Homocysteine <=> L-Cystathionine + Acetate (R10305, EC 2.5.1.134). Catalysed by cystathionine beta-synthase (O-acetyl-L-serine): yrhA (BGLY_3173).
(6) L-Cystathionine <=> L-Cysteine. L-Cystathionine + H2O <=> L-Cysteine + Ammonia + 2-Oxobutanoate (R01001, EC 4.4.1.1). Catalysed by cystathionine gamma-lyase / homocysteine desulfhydrase: mccB (BGLY_3172).

## Guanine ribonucleotide biosynthesis, IMP => GDP,GTP (module M00050, complete in this genome)
(1) IMP <=> Xanthosine 5'-phosphate. IMP + NAD+ + H2O <=> Xanthosine 5'-phosphate + NADH + H+ (R01130, EC 1.1.1.205). Catalysed by IMP dehydrogenase: guaB (BGLY_0008).
(2) Xanthosine 5'-phosphate <=> GMP. ATP + Xanthosine 5'-phosphate + Ammonia <=> AMP + Diphosphate + GMP (R01230, EC 6.3.5.2). Catalysed by GMP synthase (glutamine-hydrolysing): guaA (BGLY_0711). Alternatively: ATP + Xanthosine 5'-phosphate + L-Glutamine + H2O <=> AMP + Diphosphate + GMP + L-Glutamate (R01231, EC 6.3.5.2). Catalysed by GMP synthase (glutamine-hydrolysing): guaA.
(3) GMP <=> GDP. ATP + GMP <=> ADP + GDP (R00332, EC 2.7.4.8). Catalysed by guanylate kinase: gmk (BGLY_1785).
(4) GDP <=> GTP. ATP + GDP <=> ADP + GTP (R00330, EC 2.7.4.6). Catalysed by nucleoside-diphosphate kinase: ndk.

## Pyrimidine ribonucleotide biosynthesis, UMP => UDP/UTP,CDP/CTP (module M00052, complete in this genome)
(1) UMP <=> UDP. ATP + UMP <=> ADP + UDP (R00158, EC 2.7.4.22). Catalysed by uridylate kinase: pyrH (BGLY_1866).
(2) UDP <=> UTP. ATP + UDP <=> ADP + UTP (R00156, EC 2.7.4.6). Catalysed by nucleoside-diphosphate kinase: ndk.
(3) UTP <=> CTP. ATP + UTP + Ammonia <=> ADP + Orthophosphate + CTP (R00571, EC 6.3.4.2). Catalysed by CTP synthase: pyrG (BGLY_4368). Alternatively: ATP + UTP + L-Glutamine + H2O <=> ADP + Orthophosphate + CTP + L-Glutamate (R00573, EC 6.3.4.2). Catalysed by CTP synthase: pyrG.
(4) CTP <=> CDP. ATP + CDP <=> ADP + CTP (R00570, EC 2.7.4.6). Catalysed by nucleoside-diphosphate kinase: ndk.

## NAD biosynthesis, aspartate => quinolinate => NAD (module M00115, complete in this genome)
(1) L-Aspartate <=> Iminoaspartate. L-Aspartate + Oxygen <=> Iminoaspartate + Hydrogen peroxide (R00481, EC 1.4.3.16). Catalysed by L-aspartate oxidase: BGLY_3242.
(2) Iminoaspartate <=> Quinolinate. Quinolinate + 2 H2O + Orthophosphate <=> Iminoaspartate + Glycerone phosphate (R04292, EC 2.5.1.72). Catalysed by quinolinate synthase: nadA (BGLY_3240).
(3) Quinolinate <=> Nicotinate D-ribonucleotide. Nicotinate D-ribonucleotide + Diphosphate + CO2 <=> Quinolinate + 5-Phospho-alpha-D-ribose 1-diphosphate (R03348, EC 2.4.2.19). Catalysed by nicotinate-nucleotide pyrophosphorylase (carboxylating): BGLY_3241.
(4) Nicotinate D-ribonucleotide <=> Deamino-NAD+. ATP + Nicotinate D-ribonucleotide <=> Diphosphate + Deamino-NAD+ (R03005, EC 2.7.7.18). Catalysed by nicotinate-nucleotide adenylyltransferase: nadD (BGLY_3025).
(5) Deamino-NAD+ <=> NAD+. ATP + Deamino-NAD+ + Ammonia <=> AMP + Diphosphate + NAD+ (R00189, EC 6.3.1.5). Catalysed by NAD+ synthase: nadE (BGLY_0377).

## Pantothenate biosynthesis, valine/L-aspartate => pantothenate (module M00119, complete in this genome)
(1) L-Valine <=> 3-Methyl-2-oxobutanoic acid. Reaction R01214 (BGLY_3290, ilvK), as in step 5 of module M00019.
(2) 3-Methyl-2-oxobutanoic acid <=> 2-Dehydropantoate. 5,10-Methylenetetrahydrofolate + 3-Methyl-2-oxobutanoic acid + H2O <=> Tetrahydrofolate + 2-Dehydropantoate (R01226, EC 2.1.2.11). Catalysed by 3-methyl-2-oxobutanoate hydroxymethyltransferase: panB (BGLY_2652).
(3) 2-Dehydropantoate <=> (R)-Pantoate. (R)-Pantoate + NADP+ <=> 2-Dehydropantoate + NADPH + H+ (R02472, EC 1.1.1.169). Catalysed by 2-dehydropantoate 2-reductase: BGLY_1724.
(4) New starting compound: L-Aspartate <=> beta-Alanine. L-Aspartate <=> beta-Alanine + CO2 (R00489, EC 4.1.1.11). Catalysed by aspartate 1-decarboxylase: panD (BGLY_2650).
(5) (R)-Pantoate + beta-Alanine <=> Pantothenate. ATP + (R)-Pantoate + beta-Alanine <=> AMP + Diphosphate + Pantothenate (R02473, EC 6.3.2.1). Catalysed by pantoate--beta-alanine ligase: panC (BGLY_2651).

## Coenzyme A biosynthesis, pantothenate => CoA (module M00120, complete in this genome)
(1) Pantothenate <=> D-4'-Phosphopantothenate. ATP + Pantothenate <=> ADP + D-4'-Phosphopantothenate (R03018, EC 2.7.1.33). Catalysed by type I pantothenate kinase: coaA (BGLY_2806); type III pantothenate kinase: coaX (BGLY_0078).
(2) D-4'-Phosphopantothenate <=> (R)-4'-Phosphopantothenoyl-L-cysteine. CTP + D-4'-Phosphopantothenate + L-Cysteine <=> CMP + Diphosphate + (R)-4'-Phosphopantothenoyl-L-cysteine (R04231, EC 6.3.2.5). Catalysed by phosphopantothenoylcysteine decarboxylase / phosphopantothenate---cysteine ligase: yolI1 (BGLY_1787).
(3) (R)-4'-Phosphopantothenoyl-L-cysteine <=> Pantetheine 4'-phosphate. (R)-4'-Phosphopantothenoyl-L-cysteine <=> Pantetheine 4'-phosphate + CO2 (R03269, EC 4.1.1.36). Catalysed by phosphopantothenoylcysteine decarboxylase / phosphopantothenate---cysteine ligase: yolI1.
(4) Pantetheine 4'-phosphate <=> Dephospho-CoA. ATP + Pantetheine 4'-phosphate <=> Diphosphate + Dephospho-CoA (R03035, EC 2.7.7.3). Catalysed by pantetheine-phosphate adenylyltransferase: coaD (BGLY_1716).
(5) Dephospho-CoA <=> CoA. ATP + Dephospho-CoA <=> ADP + CoA (R00130, EC 2.7.1.24). Catalysed by dephospho-CoA kinase: coaE (BGLY_3441).

## Biotin biosynthesis, pimeloyl-ACP/CoA => biotin (module M00123, complete in this genome)
(1) Pimeloyl-[acyl-carrier protein] <=> 8-Amino-7-oxononanoate. Pimeloyl-[acyl-carrier protein] + L-Alanine <=> 8-Amino-7-oxononanoate + Acyl-carrier protein + CO2 (R10124, EC 2.3.1.47). Catalysed by 8-amino-7-oxononanoate synthase: BGLY_0782.
(2) New starting compound: Pimeloyl-CoA <=> 8-Amino-7-oxononanoate. Pimeloyl-CoA + L-Alanine <=> 8-Amino-7-oxononanoate + CoA + CO2 (R03210, EC 2.3.1.47). Catalysed by 8-amino-7-oxononanoate synthase: BGLY_0782.
(3) 8-Amino-7-oxononanoate <=> 7,8-Diaminononanoate. Reaction R03231. No gene is listed for this step.
* Alternative to step 3: 8-Amino-7-oxononanoate <=> 7,8-Diaminononanoate. L-Lysine + 8-Amino-7-oxononanoate <=> L-2-Aminoadipate 6-semialdehyde + 7,8-Diaminononanoate (R10699, EC 2.6.1.105). Catalysed by lysine---8-amino-7-oxononanoate aminotransferase: bioK (BGLY_0781).
(4) 7,8-Diaminononanoate <=> Dethiobiotin. ATP + 7,8-Diaminononanoate + CO2 <=> ADP + Orthophosphate + Dethiobiotin (R03182, EC 6.3.3.3). Catalysed by dethiobiotin synthetase: BGLY_0783.
(5) Dethiobiotin <=> Biotin. Dethiobiotin + Sulfur donor + 2 S-Adenosyl-L-methionine + 2 e- + 2 H+ <=> Biotin + 2 L-Methionine + 2 5'-Deoxyadenosine (R01078, EC 2.8.1.6). Catalysed by biotin synthase: bioB (BGLY_0784).

## Galacturonate degradation, bacteria, galacturonate => pyruvate + glyceraldehyde-3P (module M00631, complete in this genome)
(1) D-Galacturonate <=> D-Tagaturonate (R01983, EC 5.3.1.12). Catalysed by glucuronate isomerase: uxaC (BGLY_3906).
(2) D-Tagaturonate <=> D-Altronate. D-Altronate + NAD+ <=> D-Tagaturonate + NADH + H+ (R02555, EC 1.1.1.58). Catalysed by tagaturonate reductase: BGLY_3903.
(3) D-Altronate <=> 2-Dehydro-3-deoxy-D-gluconate. D-Altronate <=> 2-Dehydro-3-deoxy-D-gluconate + H2O (R01540, EC 4.2.1.7). Catalysed by altronate hydrolase: uxaA (BGLY_3902).
(4) 2-Dehydro-3-deoxy-D-gluconate <=> 2-Dehydro-3-deoxy-6-phospho-D-gluconate. ATP + 2-Dehydro-3-deoxy-D-gluconate <=> ADP + 2-Dehydro-3-deoxy-6-phospho-D-gluconate (R01541, EC 2.7.1.45). Catalysed by 2-dehydro-3-deoxygluconokinase: kdgK (BGLY_4225), BGLY_4530.
(5) 2-Dehydro-3-deoxy-6-phospho-D-gluconate <=> Pyruvate + D-Glyceraldehyde 3-phosphate. 2-Dehydro-3-deoxy-6-phospho-D-gluconate <=> D-Glyceraldehyde 3-phosphate + Pyruvate (R05605, EC 4.1.2.14). Catalysed by 2-dehydro-3-deoxyphosphogluconate aldolase / (4S)-4-hydroxy-2-oxoglutarate aldolase: kdgA (BGLY_4224), BGLY_4531.

## Molybdenum cofactor biosynthesis, GTP => molybdenum cofactor (module M00880, complete in this genome)
(1) GTP <=> (8S)-3',8-Cyclo-7,8-dihydroguanosine 5'-triphosphate. GTP + S-Adenosyl-L-methionine + Reduced acceptor <=> (8S)-3',8-Cyclo-7,8-dihydroguanosine 5'-triphosphate + 5'-Deoxyadenosine + L-Methionine + Acceptor (R09394, EC 4.1.99.22). Catalysed by GTP 3',8-cyclase: moaA (BGLY_4320).
(2) (8S)-3',8-Cyclo-7,8-dihydroguanosine 5'-triphosphate <=> Precursor Z. (8S)-3',8-Cyclo-7,8-dihydroguanosine 5'-triphosphate + H2O <=> Precursor Z + Diphosphate (R11372, EC 4.6.1.17). Catalysed by cyclic pyranopterin monophosphate synthase: moaC (BGLY_0642).
(3) Precursor Z <=> Molybdopterin. Precursor Z + 2 Thiocarboxy-[sulfur-carrier protein] <=> Molybdopterin + 2 Sulfur-carrier protein (R09395, EC 2.8.1.12). Catalysed by molybdopterin synthase catalytic subunit: moaE (BGLY_1636).
(4) Molybdopterin <=> Adenylated molybdopterin. ATP + Molybdopterin <=> Diphosphate + Adenylated molybdopterin (R09726, EC 2.7.7.75). Catalysed by molybdopterin adenylyltransferase: moaB (BGLY_3471).
(5) Adenylated molybdopterin <=> Molybdoenzyme molybdenum cofactor. Adenylated molybdopterin + Molybdate <=> Molybdoenzyme molybdenum cofactor + AMP + H2O (R09735, EC 2.10.1.1). Catalysed by molybdopterin molybdotransferase: moeA (BGLY_1634).

## Adenine ribonucleotide biosynthesis, IMP => ADP,ATP (module M00049, complete in this genome)
(1) IMP <=> N6-(1,2-Dicarboxyethyl)-AMP. GTP + IMP + L-Aspartate <=> GDP + Orthophosphate + N6-(1,2-Dicarboxyethyl)-AMP (R01135, EC 6.3.4.4). Catalysed by adenylosuccinate synthase: purA (BGLY_4704).
(2) N6-(1,2-Dicarboxyethyl)-AMP <=> AMP. N6-(1,2-Dicarboxyethyl)-AMP <=> Fumarate + AMP (R01083, EC 4.3.2.2). Catalysed by adenylosuccinate lyase: purB.
(3) AMP <=> ADP. ATP + AMP <=> 2 ADP (R00127, EC 2.7.4.3). Catalysed by adenylate kinase: adk (BGLY_0144).
(4) ADP <=> ATP. ATP + NDP <=> ADP + Nucleoside triphosphate (R00331, EC 2.7.4.6). Catalysed by nucleoside-diphosphate kinase: ndk.

## Polyamine biosynthesis, arginine => agmatine => putrescine => spermidine (module M00133, complete in this genome)
(1) L-Arginine <=> Agmatine. L-Arginine <=> Agmatine + CO2 (R00566, EC 4.1.1.19). Catalysed by arginine decarboxylase: speA (BGLY_1674).
(2) Agmatine <=> Putrescine. Agmatine + H2O <=> Putrescine + Urea (R01157, EC 3.5.3.11). Catalysed by agmatinase: speB (BGLY_4378).
(3) New starting compound: S-Adenosyl-L-methionine <=> S-Adenosylmethioninamine. Reaction R00178 (speH), as in step 2 of module M00034.
(4) S-Adenosylmethioninamine + Putrescine <=> Spermidine. Reaction R01920 (speE), as in step 3 of module M00034.

## C1-unit interconversion, prokaryotes (module M00140, complete in this genome)
(1) Tetrahydrofolate <=> 5,10-Methylenetetrahydrofolate. 5,10-Methylenetetrahydrofolate + Glycine + H2O <=> Tetrahydrofolate + L-Serine (R00945, EC 2.1.2.1). Catalysed by glycine hydroxymethyltransferase: glyA (BGLY_4340).
(2) 5,10-Methylenetetrahydrofolate <=> 5,10-Methenyltetrahydrofolate. 5,10-Methylenetetrahydrofolate + NADP+ <=> 5,10-Methenyltetrahydrofolate + NADPH (R01220, EC 1.5.1.5). Catalysed by methylenetetrahydrofolate dehydrogenase (NADP+) / methenyltetrahydrofolate cyclohydrolase: folD (BGLY_2879).
(3) 5,10-Methenyltetrahydrofolate <=> 10-Formyltetrahydrofolate. 5,10-Methenyltetrahydrofolate + H2O <=> 10-Formyltetrahydrofolate + H+ (R01655, EC 3.5.4.9). Catalysed by methylenetetrahydrofolate dehydrogenase (NADP+) / methenyltetrahydrofolate cyclohydrolase: folD.
(4) 10-Formyltetrahydrofolate <=> Tetrahydrofolate. Tetrahydrofolate + Formate + ATP <=> ADP + Orthophosphate + 10-Formyltetrahydrofolate (R00943, EC 6.3.4.3). Catalysed by formate--tetrahydrofolate ligase: fhs (BGLY_2582).

## Formaldehyde assimilation, ribulose monophosphate pathway (module M00345, complete in this genome)
(1) D-Ribulose 5-phosphate + Formaldehyde <=> D-arabino-Hex-3-ulose 6-phosphate (R05338, EC 4.1.2.43). Catalysed by 3-hexulose-6-phosphate synthase: hxlA (BGLY_3090).
(2) D-arabino-Hex-3-ulose 6-phosphate <=> D-Fructose 6-phosphate (R05339, EC 5.3.1.27). Catalysed by 6-phospho-3-hexuloisomerase: hxlB (BGLY_3089).
(3) D-Fructose 6-phosphate <=> D-Fructose 1,6-bisphosphate. Reaction R00756 (pfkA), as in step 3 of module M00001.
(4) D-Fructose 1,6-bisphosphate <=> D-Glyceraldehyde 3-phosphate. Reaction R01068 (fbaA), as in step 4 of module M00001.

## Assimilatory sulfate reduction, sulfate => H2S (module M00176, complete in this genome)
(1) Sulfate <=> Adenylyl sulfate. ATP + Sulfate <=> Diphosphate + Adenylyl sulfate (R00529, EC 2.7.7.4). Catalysed by sulfate adenylyltransferase: sat (BGLY_1774).
(2) Adenylyl sulfate <=> 3'-Phosphoadenylyl sulfate. ATP + Adenylyl sulfate <=> ADP + 3'-Phosphoadenylyl sulfate (R00509, EC 2.7.1.25). Catalysed by adenylylsulfate kinase: cysC (BGLY_1775).
(3) 3'-Phosphoadenylyl sulfate <=> Sulfite. Thioredoxin + 3'-Phosphoadenylyl sulfate <=> Thioredoxin disulfide + Sulfite + Adenosine 3',5'-bisphosphate (R02021, EC 1.8.4.8). Catalysed by phosphoadenosine phosphosulfate reductase: cysH (BGLY_1772), BGLY_2294.
(4) Sulfite <=> Hydrogen sulfide. Hydrogen sulfide + 3 NADP+ + 3 H2O <=> Sulfite + 3 NADPH + 3 H+ (R00858, EC 1.8.1.2). Catalysed by sulfite reductase (NADPH) flavoprotein alpha-component: cysI1 (BGLY_1327); sulfite reductase (NADPH) hemoprotein beta-component: cysI2 (BGLY_1328).

## Betaine biosynthesis, choline => betaine (module M00555, complete in this genome)
(1) Choline <=> Betaine aldehyde. Choline + NAD+ <=> Betaine aldehyde + NADH + H+ (R08557, EC 1.1.1.1). Catalysed by choline dehydrogenase: gbsB (BGLY_3656). Alternatively: Choline + NADP+ <=> Betaine aldehyde + NADPH + H+ (R08558, EC 1.1.1.1). Catalysed by choline dehydrogenase: gbsB.
(2) Betaine aldehyde <=> Betaine. Betaine aldehyde + NAD+ + H2O <=> Betaine + NADH + 2 H+ (R02565, EC 1.2.1.8). Catalysed by betaine-aldehyde dehydrogenase: gbsA (BGLY_3657). Alternatively: Betaine aldehyde + NADP+ + H2O <=> Betaine + NADPH + 2 H+ (R02566, EC 1.2.1.8). Catalysed by betaine-aldehyde dehydrogenase: gbsA.

## Glycine cleavage system (module M00621, complete in this genome)
(1) Glycine + Lipoylprotein <=> [Protein]-S8-aminomethyldihydrolipoyllysine + CO2 (R03425, EC 1.4.4.2). Catalysed by glycine cleavage system P protein (glycine dehydrogenase) subunit 1: gcvPA (BGLY_2908); glycine cleavage system P protein (glycine dehydrogenase) subunit 2: gcvPB (BGLY_2907).
(2) [Protein]-S8-aminomethyldihydrolipoyllysine + Tetrahydrofolate <=> Dihydrolipoylprotein + 5,10-Methylenetetrahydrofolate + Ammonia (R04125, EC 2.1.2.10). Catalysed by glycine cleavage system T protein (aminomethyltransferase): gcvT (BGLY_2909).
(3) Dihydrolipoylprotein <=> Lipoylprotein. Dihydrolipoylprotein + NAD+ <=> Lipoylprotein + NADH + H+ (R03815, EC 1.8.1.4). Catalysed by dihydrolipoyl dehydrogenase: BGLY_0871, pdhD, bfmBC.
(4) From the substrate of step 2: Glycine + Tetrahydrofolate <=> Ammonia + 5,10-Methylenetetrahydrofolate. Glycine + Tetrahydrofolate + NAD+ <=> 5,10-Methylenetetrahydrofolate + Ammonia + CO2 + NADH + H+ (R01221, EC 1.4.1.27). Catalysed by glycine cleavage system P protein (glycine dehydrogenase) subunit 1: gcvPA; glycine cleavage system P protein (glycine dehydrogenase) subunit 2: gcvPB; dihydrolipoyl dehydrogenase: BGLY_0871, pdhD, bfmBC; glycine cleavage system T protein (aminomethyltransferase): gcvT; glycine cleavage system H protein: gcvH (BGLY_3855).

## Galactose degradation, Leloir pathway, galactose => alpha-D-glucose-1P (module M00632, complete in this genome)
(1) D-Galactose <=> alpha-D-Galactose (R10619, EC 5.1.3.3). Catalysed by aldose 1-epimerase: BGLY_1073.
(2) alpha-D-Galactose <=> alpha-D-Galactose 1-phosphate. ATP + alpha-D-Galactose <=> ADP + alpha-D-Galactose 1-phosphate (R01092, EC 2.7.1.6). Catalysed by galactokinase: BGLY_4667.
(3) alpha-D-Galactose 1-phosphate + UDP-glucose <=> UDP-alpha-D-galactose + D-Glucose 1-phosphate. UDP-glucose + alpha-D-Galactose 1-phosphate <=> D-Glucose 1-phosphate + UDP-alpha-D-galactose (R00955, EC 2.7.7.12). Catalysed by UDPglucose--hexose-1-phosphate uridylyltransferase: BGLY_4669.
(4) UDP-alpha-D-galactose <=> UDP-glucose. UDP-glucose <=> UDP-alpha-D-galactose (R00291, EC 5.1.3.2). Catalysed by UDP-glucose 4-epimerase: BGLY_1299, BGLY_4198, galE1 (BGLY_4439), BGLY_4586, galE2 (BGLY_4668).

## Leucine biosynthesis, 2-oxoisovalerate => 2-oxoisocaproate (module M00432, complete in this genome)
(1) 3-Methyl-2-oxobutanoic acid + Acetyl-CoA <=> alpha-Isopropylmalate. alpha-Isopropylmalate + CoA <=> Acetyl-CoA + 3-Methyl-2-oxobutanoic acid + H2O (R01213, EC 2.3.3.13). Catalysed by 2-isopropylmalate synthase: BGLY_2574, leuA (BGLY_3286).
(2) alpha-Isopropylmalate => (2R,3S)-3-Isopropylmalate. alpha-Isopropylmalate <=> 2-Isopropylmaleate + H2O (R03968, EC 4.2.1.33). Catalysed by 3-isopropylmalate/(R)-2-methylmalate dehydratase large subunit: leuC (BGLY_3284); 3-isopropylmalate/(R)-2-methylmalate dehydratase small subunit: leuD (BGLY_3283). Then: (2R,3S)-3-Isopropylmalate <=> 2-Isopropylmaleate + H2O (R04001, EC 4.2.1.33). Catalysed by 3-isopropylmalate/(R)-2-methylmalate dehydratase large subunit: leuC; 3-isopropylmalate/(R)-2-methylmalate dehydratase small subunit: leuD.
(3) (2R,3S)-3-Isopropylmalate <=> 4-Methyl-2-oxopentanoate. (2R,3S)-3-Isopropylmalate + NAD+ <=> (2S)-2-Isopropyl-3-oxosuccinate + NADH + H+ (R04426, EC 1.1.1.85). Catalysed by 3-isopropylmalate dehydrogenase: leuB (BGLY_3285). Then: 4-Methyl-2-oxopentanoate + CO2 <=> (2S)-2-Isopropyl-3-oxosuccinate (R01652). Non-enzymatic.

## Fatty acid biosynthesis, initiation (module M00082, complete in this genome)
(1) Acetyl-CoA <=> Malonyl-CoA. ATP + Acetyl-CoA + HCO3- <=> ADP + Orthophosphate + Malonyl-CoA (R00742, EC 6.4.1.2). Catalysed by acetyl-CoA carboxylase, biotin carboxylase subunit: yngH (BGLY_2303), accC1 (BGLY_2882); acetyl-CoA carboxylase carboxyl transferase subunit alpha: accA (BGLY_3455); acetyl-CoA carboxylase carboxyl transferase subunit beta: accD (BGLY_3456); acetyl-CoA carboxylase biotin carboxyl carrier protein: BGLY_2304, accB (BGLY_2883).
(2) Malonyl-CoA <=> Malonyl-[acyl-carrier protein]. Malonyl-CoA + Acyl-carrier protein <=> CoA + Malonyl-[acyl-carrier protein] (R01626, EC 2.3.1.39). Catalysed by [acyl-carrier-protein] S-malonyltransferase: fabD (BGLY_1806).
(3) From the substrate of step 1: Acetyl-CoA <=> Acetyl-[acyl-carrier protein]. Reaction R01624. No gene is listed for this step.
(4) Acetyl-[acyl-carrier protein] + Malonyl-[acyl-carrier protein] <=> Acetoacetyl-[acp]. Reaction R04355 (BGLY_0678, fabF), as in step 1 of module M00083.
* Alternative to steps 3-4: Acetyl-CoA + Malonyl-[acyl-carrier protein] <=> Acetoacetyl-[acp]. Acetyl-CoA + Malonyl-[acyl-carrier protein] <=> Acetoacetyl-[acp] + CoA + CO2 (R10707, EC 2.3.1.180). Catalysed by 3-oxoacyl-[acyl-carrier-protein] synthase III: fabHB (BGLY_1133), fabH (BGLY_1248).

## Proline metabolism (module M00972, complete in this genome)
(1) L-Ornithine <=> L-Glutamate 5-semialdehyde. L-Ornithine + 2-Oxoglutarate <=> L-Glutamate 5-semialdehyde + L-Glutamate (R00667, EC 2.6.1.13). Catalysed by ornithine--oxo-acid transaminase: rocD (BGLY_0432).
(2) L-Glutamate 5-semialdehyde <=> (S)-1-Pyrroline-5-carboxylate. L-Glutamate 5-semialdehyde <=> (S)-1-Pyrroline-5-carboxylate + H2O (R03314). Non-enzymatic.
(3) (S)-1-Pyrroline-5-carboxylate <=> L-Proline. L-Proline + NAD+ <=> (S)-1-Pyrroline-5-carboxylate + NADH + H+ (R01248, EC 1.5.1.2). Catalysed by pyrroline-5-carboxylate reductase: BGLY_1384, proH (BGLY_2296), BGLY_2823. Alternatively: L-Proline + NADP+ <=> (S)-1-Pyrroline-5-carboxylate + NADPH + H+ (R01251, EC 1.5.1.2). Catalysed by pyrroline-5-carboxylate reductase: BGLY_1384, proH, BGLY_2823.
(4) L-Proline <=> (S)-1-Pyrroline-5-carboxylate. L-Proline + Quinone <=> (S)-1-Pyrroline-5-carboxylate + Hydroquinone (R01253, EC 1.5.5.2). Catalysed by proline dehydrogenase: ycgM (BGLY_0380).

## Thiamine salvage pathway, HMP/HET => TMP (module M00899, complete in this genome)
(1) 5-(2-Hydroxyethyl)-4-methylthiazole <=> 4-Methyl-5-(2-phosphooxyethyl)thiazole. ATP + 5-(2-Hydroxyethyl)-4-methylthiazole <=> ADP + 4-Methyl-5-(2-phosphooxyethyl)thiazole (R04448, EC 2.7.1.50). Catalysed by hydroxyethylthiazole kinase: thiM (BGLY_4448).
(2) New starting compound: 4-Amino-5-hydroxymethyl-2-methylpyrimidine <=> 4-Amino-2-methyl-5-(phosphooxymethyl)pyrimidine. ATP + 4-Amino-5-hydroxymethyl-2-methylpyrimidine <=> ADP + 4-Amino-2-methyl-5-(phosphooxymethyl)pyrimidine (R03471, EC 2.7.1.49). Catalysed by hydroxymethylpyrimidine/phosphomethylpyrimidine kinase: BGLY_1284.
(3) 4-Amino-2-methyl-5-(phosphooxymethyl)pyrimidine <=> 4-Amino-5-hydroxymethyl-2-methylpyrimidine diphosphate. Reaction R04509 (BGLY_1284), as in step 7 of module M00895.
(4) 4-Amino-5-hydroxymethyl-2-methylpyrimidine diphosphate + 4-Methyl-5-(2-phosphooxyethyl)thiazole <=> Thiamin monophosphate. 4-Amino-5-hydroxymethyl-2-methylpyrimidine diphosphate + 4-Methyl-5-(2-phosphooxyethyl)thiazole <=> Diphosphate + Thiamin monophosphate (R03223, EC 2.5.1.3). Catalysed by thiamine-phosphate pyrophosphorylase: BGLY_4447.

## Serine biosynthesis, glycerate-3P => serine (module M00020, complete in this genome)
(1) 3-Phospho-D-glycerate <=> 3-Phosphonooxypyruvate. 3-Phospho-D-glycerate + NAD+ <=> 3-Phosphonooxypyruvate + NADH + H+ (R01513, EC 1.1.1.95). Catalysed by D-3-phosphoglycerate dehydrogenase / 2-oxoglutarate reductase: serA (BGLY_2717).
(2) 3-Phosphonooxypyruvate <=> O-Phospho-L-serine. O-Phospho-L-serine + 2-Oxoglutarate <=> 3-Phosphonooxypyruvate + L-Glutamate (R04173, EC 2.6.1.52). Catalysed by phosphoserine aminotransferase: serC (BGLY_1116).
(3) O-Phospho-L-serine <=> L-Serine. O-Phospho-L-serine + H2O <=> L-Serine + Orthophosphate (R00582, EC 3.1.3.3). Catalysed by phosphoserine phosphatase: ysaA (BGLY_3429).

## C10-C20 isoprenoid biosynthesis, bacteria (module M00364, complete in this genome)
(1) Dimethylallyl diphosphate + Isopentenyl diphosphate <=> Geranyl diphosphate. Dimethylallyl diphosphate + Isopentenyl diphosphate <=> Diphosphate + Geranyl diphosphate (R01658, EC 2.5.1.1). Catalysed by geranylgeranyl diphosphate synthase, type II: ispAB (BGLY_2876).
(2) Geranyl diphosphate + Isopentenyl diphosphate <=> trans,trans-Farnesyl diphosphate. Geranyl diphosphate + Isopentenyl diphosphate <=> Diphosphate + trans,trans-Farnesyl diphosphate (R02003, EC 2.5.1.10). Catalysed by geranylgeranyl diphosphate synthase, type II: ispAB.
(3) trans,trans-Farnesyl diphosphate + Isopentenyl diphosphate <=> Geranylgeranyl diphosphate. trans,trans-Farnesyl diphosphate + Isopentenyl diphosphate <=> Diphosphate + Geranylgeranyl diphosphate (R02061, EC 2.5.1.29). Catalysed by geranylgeranyl diphosphate synthase, type II: ispAB.

## Proline biosynthesis, glutamate => proline (module M00015, complete in this genome)
(1) L-Glutamate <=> L-Glutamyl 5-phosphate. ATP + L-Glutamate <=> ADP + L-Glutamyl 5-phosphate (R00239, EC 2.7.2.11). Catalysed by glutamate 5-kinase: proB1 (BGLY_1403), proB2 (BGLY_2297).
(2) L-Glutamyl 5-phosphate <=> L-Glutamate 5-semialdehyde. L-Glutamate 5-semialdehyde + Orthophosphate + NADP+ <=> L-Glutamyl 5-phosphate + NADPH + H+ (R03313, EC 1.2.1.41). Catalysed by glutamate-5-semialdehyde dehydrogenase: proA1 (BGLY_1404), BGLY_2298.
(3) L-Glutamate 5-semialdehyde <=> (S)-1-Pyrroline-5-carboxylate. L-Glutamate 5-semialdehyde <=> (S)-1-Pyrroline-5-carboxylate + H2O (R03314). Non-enzymatic.
(4) (S)-1-Pyrroline-5-carboxylate <=> L-Proline. Reaction R01251 (BGLY_1384, proH, BGLY_2823), as in step 3 of module M00972.

## UDP-Glc biosynthesis, Glc => UDP-Glc (module M00549, complete in this genome)
(1) alpha-D-Glucose <=> alpha-D-Glucose 6-phosphate. Reaction R01786 (glcK), as in step 1 of module M00001.
(2) alpha-D-Glucose 6-phosphate <=> D-Glucose 1-phosphate. D-Glucose 1-phosphate <=> alpha-D-Glucose 6-phosphate (R00959, EC 5.4.2.2). Catalysed by phosphoglucomutase: pgcA (BGLY_1024).
(3) D-Glucose 1-phosphate <=> UDP-glucose. UTP + D-Glucose 1-phosphate <=> Diphosphate + UDP-glucose (R00289, EC 2.7.7.9). Catalysed by UTP--glucose-1-phosphate uridylyltransferase: yngB (BGLY_1300), gtaB (BGLY_4208).

## Assimilatory nitrate reduction, nitrate => ammonia (module M00531, complete in this genome)
(1) Nitrate <=> Nitrite. Nitrite + Acceptor + H2O <=> Nitrate + Reduced acceptor (R00798, EC 1.7.99.-). Catalysed by nitrate reductase / nitrite oxidoreductase, alpha subunit: narG (BGLY_2380); nitrate reductase / nitrite oxidoreductase, beta subunit: narH (BGLY_2381); assimilatory nitrate reductase catalytic subunit: nasC (BGLY_0498); nitrate reductase gamma subunit: narI (BGLY_2383).
(2) Nitrite <=> Ammonia. Ammonia + 3 NAD+ + 2 H2O <=> Nitrite + 3 NADH + 3 H+ (R00787, EC 1.7.1.4). Catalysed by nitrite reductase [NAD(P)H] small subunit: nasE (BGLY_0500); nitrite reductase [NAD(P)H] large subunit: BGLY_0497, nasD (BGLY_0499). Alternatively: Ammonia + 3 NADP+ + 2 H2O <=> Nitrite + 3 NADPH + 3 H+ (R00789, EC 1.7.1.4). Catalysed by nitrite reductase [NAD(P)H] small subunit: nasE; nitrite reductase [NAD(P)H] large subunit: BGLY_0497, nasD.

## Phosphatidylethanolamine (PE) biosynthesis, PA => PS => PE (module M00093, complete in this genome)
(1) Phosphatidate <=> CDP-diacylglycerol. CTP + Phosphatidate <=> Diphosphate + CDP-diacylglycerol (R01799, EC 2.7.7.41). Catalysed by phosphatidate cytidylyltransferase: cdsA (BGLY_1869).
(2) CDP-diacylglycerol <=> Phosphatidylserine. CDP-diacylglycerol + L-Serine <=> CMP + Phosphatidylserine (R01800, EC 2.7.8.8). Catalysed by CDP-diacylglycerol---serine O-phosphatidyltransferase: pssA (BGLY_3727).
(3) Phosphatidylserine <=> Phosphatidylethanolamine. Phosphatidylserine <=> Phosphatidylethanolamine + CO2 (R02055, EC 4.1.1.65). Catalysed by phosphatidylserine decarboxylase: psd (BGLY_3729).

## Arginine biosynthesis, ornithine => arginine (module M00844, complete in this genome)
(1) Carbamoyl phosphate + L-Ornithine <=> L-Citrulline. Carbamoyl phosphate + L-Ornithine <=> Orthophosphate + L-Citrulline (R01398, EC 2.1.3.3). Catalysed by ornithine carbamoyltransferase: argF (BGLY_1240), arcB (BGLY_4553).
(2) L-Citrulline + L-Aspartate <=> N-(L-Arginino)succinate. ATP + L-Citrulline + L-Aspartate <=> AMP + Diphosphate + N-(L-Arginino)succinate (R01954, EC 6.3.4.5). Catalysed by argininosuccinate synthase: argG (BGLY_3470).
(3) N-(L-Arginino)succinate <=> L-Arginine + Fumarate. N-(L-Arginino)succinate <=> Fumarate + L-Arginine (R01086, EC 4.3.2.1). Catalysed by argininosuccinate lyase: argH (BGLY_3469).
